AGORA 1.03 Brevundimonas bacteroides DSM 4726: Pyrimidine catabolism
Organism: Brevundimonas bacteroides DSM 4726
10 reactions and 9 genes.

reaction | equation | compartment | EC | gene rule | PMID
DCYTD: Deoxycytidine Deaminase | Deoxycytidine + Water + proton → Deoxyuridine + Ammonium | cytosol | 3.5.4.5 | g.240103.CDS.2962 or g.240103.CDS.1574 | -
DHPM1: Dihydropyrimidinase (5, 6-Dihydrouracil) | 5,6-dihydrouracil + Water → N-carbamoyl-beta-alaninate + proton | cytosol | 3.5.2.2 | g.240103.CDS.2425 or g.240103.CDS.1847 or g.240103.CDS.622 | -
DHPM2: Dihydropyrimidinase (Dihydrothymine) | 5,6-dihydrothymine + Water → 3-Ureidoisobutyrate + proton | cytosol | 3.5.2.2 | g.240103.CDS.2425 or g.240103.CDS.622 or g.240103.CDS.1847 | -
DUTPDP: DUTP Diphosphatase | dUTP + Water → dUMP + proton + Diphosphate | cytosol | 3.6.1.-, 3.6.1.23, 3.6.1.9 | g.240103.CDS.2513 or g.240103.CDS.1186 | -
NTD1: 5-Nucleotidase (dUMP) | dUMP + Water → Deoxyuridine + hydrogenphosphate | cytosol | 3.1.3.5, 3.1.3.89 | g.240103.CDS.770 | -
NTD4: 5-Nucleotidase (CMP) | CMP + Water → Cytidine + hydrogenphosphate | cytosol | 3.1.3.5, 3.1.3.91 | - | -
CYTD: Cytidine Deaminase | Cytidine + Water + proton → Ammonium + Uridine | cytosol | 3.5.4.5 | g.240103.CDS.1574 or g.240103.CDS.2962 | -
NTD5: 5-Nucleotidase (dTMP) | dTMP + Water → hydrogenphosphate + Thymidine | cytosol | 3.1.3.35, 3.1.3.5, 3.1.3.89 | - | -
UP4GH: P1,P4-Bis(5-nucleosyl)-tetraphosphate nucleotidohydrolase | Water + P1,P4-Bis(5-uridyl) tetraphosphate; UppppU ⇌ 2 proton + UMP + UTP | cytosol | - | g.240103.CDS.3003 | -
NTD2: 5-Nucleotidase (UMP) | Water + UMP → hydrogenphosphate + Uridine | cytosol | 3.1.3.5 | - | -

Genes: g.240103.CDS.1574, g.240103.CDS.2962, g.240103.CDS.2425, g.240103.CDS.1847, g.240103.CDS.622, g.240103.CDS.2513, g.240103.CDS.1186, g.240103.CDS.770, g.240103.CDS.3003